A KEGG organism pathway
Organism: Salinispira pacifica (Prokaryotes > Bacteria > Spirochaetota > Salinispira) (part 2 of 6)
Derived from the reference map by orthology, which does not show that the pathway is active here.

Reaction sequence 14
(5) Deamino-NAD+ <=> NAD+. ATP + Deamino-NAD+ + L-Glutamine + H2O <=> AMP + Diphosphate + NAD+ + L-Glutamate (R00257, EC 6.3.5.1). Catalysed by NAD+ synthase (glutamine-hydrolysing): L21SP2_0032.

Reaction sequence 15
(1) Pantothenate <=> D-4'-Phosphopantothenate. ATP + Pantothenate <=> ADP + D-4'-Phosphopantothenate (R03018, EC 2.7.1.33). Catalysed by type III pantothenate kinase: L21SP2_2241.
(2) D-4'-Phosphopantothenate <=> (R)-4'-Phosphopantothenoyl-L-cysteine. CTP + D-4'-Phosphopantothenate + L-Cysteine <=> CMP + Diphosphate + (R)-4'-Phosphopantothenoyl-L-cysteine (R04231, EC 6.3.2.5). Catalysed by phosphopantothenoylcysteine decarboxylase / phosphopantothenate---cysteine ligase: L21SP2_0946.
(3) (R)-4'-Phosphopantothenoyl-L-cysteine <=> Pantetheine 4'-phosphate. (R)-4'-Phosphopantothenoyl-L-cysteine <=> Pantetheine 4'-phosphate + CO2 (R03269, EC 4.1.1.36). Catalysed by phosphopantothenoylcysteine decarboxylase / phosphopantothenate---cysteine ligase: L21SP2_0946.
(4) Pantetheine 4'-phosphate <=> Dephospho-CoA. ATP + Pantetheine 4'-phosphate <=> Diphosphate + Dephospho-CoA (R03035, EC 2.7.7.3). Catalysed by pantetheine-phosphate adenylyltransferase: L21SP2_1751.
(5) Dephospho-CoA <=> CoA. ATP + Dephospho-CoA <=> ADP + CoA (R00130, EC 2.7.1.24). Catalysed by dephospho-CoA kinase: L21SP2_0291.

Reaction sequence 16
(1) IMP <=> N6-(1,2-Dicarboxyethyl)-AMP. GTP + IMP + L-Aspartate <=> GDP + Orthophosphate + N6-(1,2-Dicarboxyethyl)-AMP (R01135, EC 6.3.4.4). Catalysed by adenylosuccinate synthase: L21SP2_1843.
(2) N6-(1,2-Dicarboxyethyl)-AMP <=> AMP. N6-(1,2-Dicarboxyethyl)-AMP <=> Fumarate + AMP (R01083, EC 4.3.2.2). Catalysed by adenylosuccinate lyase: L21SP2_1846.
(3) AMP <=> ADP. ATP + AMP <=> 2 ADP (R00127, EC 2.7.4.3). Catalysed by adenylate kinase: L21SP2_1137.
(4) ADP <=> ATP. ATP + NDP <=> ADP + Nucleoside triphosphate (R00331, EC 2.7.4.6). Catalysed by nucleoside-diphosphate kinase: L21SP2_0302.

Reaction sequence 17
(1) Tetrahydrofolate <=> 5,10-Methylenetetrahydrofolate. 5,10-Methylenetetrahydrofolate + Glycine + H2O <=> Tetrahydrofolate + L-Serine (R00945, EC 2.1.2.1). Catalysed by glycine hydroxymethyltransferase: L21SP2_0784.
(2) 5,10-Methylenetetrahydrofolate <=> 5,10-Methenyltetrahydrofolate. 5,10-Methylenetetrahydrofolate + NADP+ <=> 5,10-Methenyltetrahydrofolate + NADPH (R01220, EC 1.5.1.5). Catalysed by methylenetetrahydrofolate dehydrogenase (NADP+) / methenyltetrahydrofolate cyclohydrolase: L21SP2_1854.
(3) 5,10-Methenyltetrahydrofolate <=> 10-Formyltetrahydrofolate. 5,10-Methenyltetrahydrofolate + H2O <=> 10-Formyltetrahydrofolate + H+ (R01655, EC 3.5.4.9). Catalysed by methylenetetrahydrofolate dehydrogenase (NADP+) / methenyltetrahydrofolate cyclohydrolase: L21SP2_1854.
(4) 10-Formyltetrahydrofolate <=> Tetrahydrofolate. Tetrahydrofolate + Formate + ATP <=> ADP + Orthophosphate + 10-Formyltetrahydrofolate (R00943, EC 6.3.4.3). Catalysed by formate--tetrahydrofolate ligase: L21SP2_2774.

Reaction sequence 18
(1) Glycine + Lipoylprotein <=> [Protein]-S8-aminomethyldihydrolipoyllysine + CO2 (R03425, EC 1.4.4.2). Catalysed by glycine cleavage system P protein (glycine dehydrogenase) subunit 1: L21SP2_0012; glycine cleavage system P protein (glycine dehydrogenase) subunit 2: L21SP2_0013.
(2) [Protein]-S8-aminomethyldihydrolipoyllysine + Tetrahydrofolate <=> Dihydrolipoylprotein + 5,10-Methylenetetrahydrofolate + Ammonia (R04125, EC 2.1.2.10). Catalysed by glycine cleavage system T protein (aminomethyltransferase): L21SP2_0010.
(3) Dihydrolipoylprotein <=> Lipoylprotein. Dihydrolipoylprotein + NAD+ <=> Lipoylprotein + NADH + H+ (R03815, EC 1.8.1.4). Catalysed by dihydrolipoyl dehydrogenase: L21SP2_2176, L21SP2_2871.
(4) From the substrate of step 2: Glycine + Tetrahydrofolate <=> Ammonia + 5,10-Methylenetetrahydrofolate. Glycine + Tetrahydrofolate + NAD+ <=> 5,10-Methylenetetrahydrofolate + Ammonia + CO2 + NADH + H+ (R01221, EC 1.4.1.27). Catalysed by glycine cleavage system P protein (glycine dehydrogenase) subunit 1: L21SP2_0012; glycine cleavage system P protein (glycine dehydrogenase) subunit 2: L21SP2_0013; dihydrolipoyl dehydrogenase: L21SP2_2176, L21SP2_2871; glycine cleavage system T protein (aminomethyltransferase): L21SP2_0010; glycine cleavage system H protein: L21SP2_0011.

Reaction sequence 19
(1) 3-Methyl-2-oxobutanoic acid + Acetyl-CoA <=> alpha-Isopropylmalate. alpha-Isopropylmalate + CoA <=> Acetyl-CoA + 3-Methyl-2-oxobutanoic acid + H2O (R01213, EC 2.3.3.13). Catalysed by 2-isopropylmalate synthase: L21SP2_1427, L21SP2_2400.
(2) alpha-Isopropylmalate => (2R,3S)-3-Isopropylmalate. alpha-Isopropylmalate <=> 2-Isopropylmaleate + H2O (R03968, EC 4.2.1.33). Catalysed by 3-isopropylmalate/(R)-2-methylmalate dehydratase large subunit: L21SP2_2695; 3-isopropylmalate/(R)-2-methylmalate dehydratase small subunit: L21SP2_2694. Then: (2R,3S)-3-Isopropylmalate <=> 2-Isopropylmaleate + H2O (R04001, EC 4.2.1.33). Catalysed by 3-isopropylmalate/(R)-2-methylmalate dehydratase large subunit: L21SP2_2695; 3-isopropylmalate/(R)-2-methylmalate dehydratase small subunit: L21SP2_2694.
(3) (2R,3S)-3-Isopropylmalate <=> 4-Methyl-2-oxopentanoate. (2R,3S)-3-Isopropylmalate + NAD+ <=> (2S)-2-Isopropyl-3-oxosuccinate + NADH + H+ (R04426, EC 1.1.1.85). Catalysed by 3-isopropylmalate dehydrogenase: L21SP2_0081. Then: 4-Methyl-2-oxopentanoate + CO2 <=> (2S)-2-Isopropyl-3-oxosuccinate (R01652). Non-enzymatic.

Reaction sequence 20 (genes listed for only part of it)
(1) Acetyl-CoA <=> Malonyl-CoA. ATP + Acetyl-CoA + HCO3- <=> ADP + Orthophosphate + Malonyl-CoA (R00742, EC 6.4.1.2). Catalysed by acetyl-CoA carboxylase, biotin carboxylase subunit: L21SP2_1112; acetyl-CoA carboxylase carboxyl transferase subunit alpha: L21SP2_1114; acetyl-CoA carboxylase carboxyl transferase subunit beta: L21SP2_1113; acetyl-CoA carboxylase biotin carboxyl carrier protein: L21SP2_1111.
(2) Malonyl-CoA <=> Malonyl-[acyl-carrier protein]. Malonyl-CoA + Acyl-carrier protein <=> CoA + Malonyl-[acyl-carrier protein] (R01626, EC 2.3.1.39). Catalysed by [acyl-carrier-protein] S-malonyltransferase: L21SP2_0413.
(3) From the substrate of step 1: Acetyl-CoA <=> Acetyl-[acyl-carrier protein]. Reaction R01624. No gene is listed for this step.
(4) Acetyl-[acyl-carrier protein] + Malonyl-[acyl-carrier protein] <=> Acetoacetyl-[acp]. Reaction R04355 (L21SP2_0414, L21SP2_0155, L21SP2_0425, L21SP2_2898), as in step 1 of reaction sequence 1.
  Alternative to steps 3-4: Acetyl-CoA + Malonyl-[acyl-carrier protein] <=> Acetoacetyl-[acp]. Acetyl-CoA + Malonyl-[acyl-carrier protein] <=> Acetoacetyl-[acp] + CoA + CO2 (R10707, EC 2.3.1.180). Catalysed by 3-oxoacyl-[acyl-carrier-protein] synthase III: L21SP2_0151, L21SP2_0635, L21SP2_1973, L21SP2_1979, L21SP2_2892.

Reaction sequence 21
(1) Pyruvate + Thiamin diphosphate => 2-(alpha-Hydroxyethyl)thiamine diphosphate. Pyruvate + Thiamin diphosphate <=> 2-(alpha-Hydroxyethyl)thiamine diphosphate + CO2 (R00014, EC 1.2.4.1, 2.2.1.6). Catalysed by pyruvate dehydrogenase E1 component subunit alpha: L21SP2_2179; pyruvate dehydrogenase E1 component subunit beta: L21SP2_2178; acetolactate synthase I/II/III large subunit: L21SP2_1902; acetolactate synthase I/III small subunit: L21SP2_1903.
(2) 2-(alpha-Hydroxyethyl)thiamine diphosphate + Enzyme N6-(lipoyl)lysine <=> [Dihydrolipoyllysine-residue acetyltransferase] S-acetyldihydrolipoyllysine + Thiamin diphosphate (R03270, EC 1.2.4.1). Catalysed by pyruvate dehydrogenase E1 component subunit alpha: L21SP2_2179; pyruvate dehydrogenase E1 component subunit beta: L21SP2_2178.
(3) [Dihydrolipoyllysine-residue acetyltransferase] S-acetyldihydrolipoyllysine => Acetyl-CoA + Enzyme N6-(dihydrolipoyl)lysine. Acetyl-CoA + Enzyme N6-(dihydrolipoyl)lysine <=> CoA + [Dihydrolipoyllysine-residue acetyltransferase] S-acetyldihydrolipoyllysine (R02569, EC 2.3.1.12). Catalysed by pyruvate dehydrogenase E2 component (dihydrolipoyllysine-residue acetyltransferase): L21SP2_2177.
  Alternative to steps 1-3: Pyruvate <=> Acetyl-CoA. Pyruvate + CoA + NAD+ <=> Acetyl-CoA + CO2 + NADH + H+ (R00209, EC 1.2.1.104). Catalysed by pyruvate dehydrogenase E1 component subunit alpha: L21SP2_2179; pyruvate dehydrogenase E1 component subunit beta: L21SP2_2178; dihydrolipoyl dehydrogenase: L21SP2_2176, L21SP2_2871; pyruvate dehydrogenase E2 component (dihydrolipoyllysine-residue acetyltransferase): L21SP2_2177. Alternatively: 2 Reduced ferredoxin + Acetyl-CoA + CO2 + 2 H+ <=> 2 Oxidized ferredoxin + Pyruvate + CoA (R01196, EC 1.2.7.1, 1.2.7.11). Catalysed by 2-oxoglutarate/2-oxoacid ferredoxin oxidoreductase subunit alpha: L21SP2_2796; 2-oxoglutarate/2-oxoacid ferredoxin oxidoreductase subunit beta: L21SP2_2797; pyruvate-ferredoxin/flavodoxin oxidoreductase: L21SP2_2933. Alternatively: Pyruvate + CoA + Oxidized flavodoxin <=> Acetyl-CoA + CO2 + Reduced flavodoxin (R10866, EC 1.2.8.1). Catalysed by pyruvate-ferredoxin/flavodoxin oxidoreductase: L21SP2_2933.
(4) Enzyme N6-(dihydrolipoyl)lysine <=> Enzyme N6-(lipoyl)lysine. Enzyme N6-(dihydrolipoyl)lysine + NAD+ <=> Enzyme N6-(lipoyl)lysine + NADH + H+ (R07618, EC 1.8.1.4). Catalysed by dihydrolipoyl dehydrogenase: L21SP2_2176, L21SP2_2871.

Reaction sequence 22
(1) 3-Phospho-D-glycerate <=> 3-Phosphonooxypyruvate. 3-Phospho-D-glycerate + NAD+ <=> 3-Phosphonooxypyruvate + NADH + H+ (R01513, EC 1.1.1.95). Catalysed by D-3-phosphoglycerate dehydrogenase / 2-oxoglutarate reductase: L21SP2_0129, L21SP2_2462.
(2) 3-Phosphonooxypyruvate <=> O-Phospho-L-serine. O-Phospho-L-serine + 2-Oxoglutarate <=> 3-Phosphonooxypyruvate + L-Glutamate (R04173, EC 2.6.1.52). Catalysed by phosphoserine aminotransferase: L21SP2_0228.
(3) O-Phospho-L-serine <=> L-Serine. O-Phospho-L-serine + H2O <=> L-Serine + Orthophosphate (R00582, EC 3.1.3.3). Catalysed by phosphoserine / homoserine phosphotransferase: L21SP2_3274.

Reaction sequence 23
(1) L-Glutamate <=> L-Glutamyl 5-phosphate. ATP + L-Glutamate <=> ADP + L-Glutamyl 5-phosphate (R00239, EC 2.7.2.11). Catalysed by glutamate 5-kinase: L21SP2_0457.
(2) L-Glutamyl 5-phosphate <=> L-Glutamate 5-semialdehyde. L-Glutamate 5-semialdehyde + Orthophosphate + NADP+ <=> L-Glutamyl 5-phosphate + NADPH + H+ (R03313, EC 1.2.1.41). Catalysed by glutamate-5-semialdehyde dehydrogenase: L21SP2_0458.
(3) L-Glutamate 5-semialdehyde <=> (S)-1-Pyrroline-5-carboxylate. L-Glutamate 5-semialdehyde <=> (S)-1-Pyrroline-5-carboxylate + H2O (R03314). Non-enzymatic.
(4) (S)-1-Pyrroline-5-carboxylate <=> L-Proline. L-Proline + NADP+ <=> (S)-1-Pyrroline-5-carboxylate + NADPH + H+ (R01251, EC 1.5.1.2). Catalysed by pyrroline-5-carboxylate reductase: L21SP2_2213.

Reaction sequence 24 (genes listed for only part of it)
(1) D-Glucose 1-phosphate <=> UDP-glucose. Reaction R00289. No gene is listed for this step.
(2) UDP-glucose <=> Amylose. Reaction R00292. No gene is listed for this step.
(3) From the substrate of step 1: D-Glucose 1-phosphate <=> ADP-glucose. ATP + D-Glucose 1-phosphate <=> Diphosphate + ADP-glucose (R00948, EC 2.7.7.27). Catalysed by glucose-1-phosphate adenylyltransferase: L21SP2_1221.
(4) ADP-glucose <=> Amylose. ADP-glucose + Amylose <=> ADP + Amylose (R02421, EC 2.4.1.21). Catalysed by starch synthase: L21SP2_1224.
(5) Amylose <=> Starch (R02110, EC 2.4.1.18). Catalysed by 1,4-alpha-glucan branching enzyme: L21SP2_1153.

Reaction sequence 25
(1) L-Serine <=> O-Acetyl-L-serine. L-Serine + Acetyl-CoA <=> O-Acetyl-L-serine + CoA (R00586, EC 2.3.1.30). Catalysed by serine O-acetyltransferase: L21SP2_0293.
(2) O-Acetyl-L-serine + Hydrogen sulfide <=> L-Cysteine. O-Acetyl-L-serine + Hydrogen sulfide <=> L-Cysteine + Acetate (R00897, EC 2.5.1.47). Catalysed by cysteine synthase: L21SP2_2818.

Reaction sequence 26
(1) Acetyl-CoA <=> Acetyl phosphate. Acetyl-CoA + Orthophosphate <=> CoA + Acetyl phosphate (R00230, EC 2.3.1.8). Catalysed by phosphate acetyltransferase: L21SP2_1127.
(2) Acetyl phosphate <=> Acetate. ATP + Acetate <=> ADP + Acetyl phosphate (R00315, EC 2.7.2.1). Catalysed by acetate kinase: L21SP2_2471.

Reaction sequence 27
(1) (S)-Malate <=> Pyruvate + CO2. (S)-Malate + NADP+ <=> Pyruvate + CO2 + NADPH + H+ (R00216, EC 1.1.1.40). Catalysed by malate dehydrogenase (oxaloacetate-decarboxylating)(NADP+): L21SP2_2624.
(2) Pyruvate <=> Phosphoenolpyruvate. ATP + Pyruvate + Orthophosphate <=> AMP + Phosphoenolpyruvate + Diphosphate (R00206, EC 2.7.9.1). Catalysed by pyruvate, orthophosphate dikinase: L21SP2_0936, L21SP2_2345.

Reaction sequence 28
(1) Starch <=> D-Glucose 1-phosphate. Starch + Orthophosphate <=> Amylose + D-Glucose 1-phosphate (R02111, EC 2.4.1.1). Catalysed by glycogen phosphorylase: L21SP2_3217; 4-alpha-glucanotransferase: L21SP2_0023, L21SP2_0174; pullulanase: L21SP2_0122, L21SP2_0398, L21SP2_0445; 4-alpha-glucanotransferase: L21SP2_0824.
(2) D-Glucose 1-phosphate <=> D-Glucose 6-phosphate (R08639, EC 5.4.2.2). Catalysed by phosphoglucomutase: L21SP2_1264, L21SP2_1963.

Reaction sequence 29
(1) L-Proline <=> (S)-1-Pyrroline-5-carboxylate. L-Proline + Quinone <=> (S)-1-Pyrroline-5-carboxylate + Hydroquinone (R01253, EC 1.5.5.2). Catalysed by RHH-type transcriptional regulator, proline utilization regulon repressor / proline dehydrogenase / delta 1-pyrroline-5-carboxylate dehydrogenase: L21SP2_2298.
(2) (S)-1-Pyrroline-5-carboxylate <=> L-Glutamate 5-semialdehyde. L-Glutamate 5-semialdehyde <=> (S)-1-Pyrroline-5-carboxylate + H2O (R03314). Non-enzymatic.
(3) L-Glutamate 5-semialdehyde <=> L-Glutamate. L-Glutamate 5-semialdehyde + NADP+ + H2O <=> L-Glutamate + NADPH + H+ (R13148, EC 1.2.1.88). Catalysed by RHH-type transcriptional regulator, proline utilization regulon repressor / proline dehydrogenase / delta 1-pyrroline-5-carboxylate dehydrogenase: L21SP2_2298.

Reaction sequence 30 (genes listed for only part of it)
(1) Palmitoyl-CoA <=> trans-Hexadec-2-enoyl-CoA. Reaction R01279. No gene is listed for this step.
(2) trans-Hexadec-2-enoyl-CoA <=> (S)-3-Hydroxyhexadecanoyl-CoA. (S)-3-Hydroxyhexadecanoyl-CoA <=> trans-Hexadec-2-enoyl-CoA + H2O (R04738, EC 4.2.1.17). Catalysed by 3-hydroxyacyl-CoA dehydrogenase / enoyl-CoA hydratase / 3-hydroxybutyryl-CoA epimerase: L21SP2_2377.
(3) (S)-3-Hydroxyhexadecanoyl-CoA <=> 3-Oxopalmitoyl-CoA. (S)-3-Hydroxyhexadecanoyl-CoA + NAD+ <=> 3-Oxopalmitoyl-CoA + NADH + H+ (R04737, EC 1.1.1.35). Catalysed by 3-hydroxyacyl-CoA dehydrogenase / enoyl-CoA hydratase / 3-hydroxybutyryl-CoA epimerase: L21SP2_2377.
(4) 3-Oxopalmitoyl-CoA <=> Tetradecanoyl-CoA + Acetyl-CoA. Tetradecanoyl-CoA + Acetyl-CoA <=> CoA + 3-Oxopalmitoyl-CoA (R03991, EC 2.3.1.16). Catalysed by acetyl-CoA acyltransferase: L21SP2_2376.
(5) Tetradecanoyl-CoA <=> trans-Tetradec-2-enoyl-CoA. Reaction R03990. No gene is listed for this step.
(6) trans-Tetradec-2-enoyl-CoA <=> (S)-3-Hydroxytetradecanoyl-CoA. (S)-3-Hydroxytetradecanoyl-CoA <=> trans-Tetradec-2-enoyl-CoA + H2O (R04740, EC 4.2.1.17). Catalysed by 3-hydroxyacyl-CoA dehydrogenase / enoyl-CoA hydratase / 3-hydroxybutyryl-CoA epimerase: L21SP2_2377.
(7) (S)-3-Hydroxytetradecanoyl-CoA <=> 3-Oxotetradecanoyl-CoA. (S)-3-Hydroxytetradecanoyl-CoA + NAD+ <=> 3-Oxotetradecanoyl-CoA + NADH (R04739, EC 1.1.1.35). Catalysed by 3-hydroxyacyl-CoA dehydrogenase / enoyl-CoA hydratase / 3-hydroxybutyryl-CoA epimerase: L21SP2_2377.
(8) 3-Oxotetradecanoyl-CoA <=> Lauroyl-CoA + Acetyl-CoA. Lauroyl-CoA + Acetyl-CoA <=> CoA + 3-Oxotetradecanoyl-CoA (R03858, EC 2.3.1.16). Catalysed by acetyl-CoA acyltransferase: L21SP2_2376.
(9) Lauroyl-CoA <=> 2-trans-Dodecenoyl-CoA. Reaction R03857. No gene is listed for this step.
(10) 2-trans-Dodecenoyl-CoA <=> (S)-3-Hydroxydodecanoyl-CoA. (S)-3-Hydroxydodecanoyl-CoA <=> 2-trans-Dodecenoyl-CoA + H2O (R04170, EC 4.2.1.17). Catalysed by 3-hydroxyacyl-CoA dehydrogenase / enoyl-CoA hydratase / 3-hydroxybutyryl-CoA epimerase: L21SP2_2377.
(11) (S)-3-Hydroxydodecanoyl-CoA <=> 3-Oxododecanoyl-CoA. (S)-3-Hydroxydodecanoyl-CoA + NAD+ <=> 3-Oxododecanoyl-CoA + NADH + H+ (R04741, EC 1.1.1.35). Catalysed by 3-hydroxyacyl-CoA dehydrogenase / enoyl-CoA hydratase / 3-hydroxybutyryl-CoA epimerase: L21SP2_2377.
(12) 3-Oxododecanoyl-CoA <=> Decanoyl-CoA + Acetyl-CoA. Decanoyl-CoA + Acetyl-CoA <=> CoA + 3-Oxododecanoyl-CoA (R04742, EC 2.3.1.16). Catalysed by acetyl-CoA acyltransferase: L21SP2_2376.
(13) Decanoyl-CoA <=> trans-Dec-2-enoyl-CoA. Reaction R04754. No gene is listed for this step.
(14) trans-Dec-2-enoyl-CoA <=> (S)-Hydroxydecanoyl-CoA. (S)-Hydroxydecanoyl-CoA <=> trans-Dec-2-enoyl-CoA + H2O (R04744, EC 4.2.1.17). Catalysed by 3-hydroxyacyl-CoA dehydrogenase / enoyl-CoA hydratase / 3-hydroxybutyryl-CoA epimerase: L21SP2_2377.
(15) (S)-Hydroxydecanoyl-CoA <=> 3-Oxodecanoyl-CoA. Reaction R04743. No gene is listed for this step.
(16) 3-Oxodecanoyl-CoA <=> Octanoyl-CoA + Acetyl-CoA. Octanoyl-CoA + Acetyl-CoA <=> CoA + 3-Oxodecanoyl-CoA (R03778, EC 2.3.1.16). Catalysed by acetyl-CoA acyltransferase: L21SP2_2376.
(17) Octanoyl-CoA <=> trans-Oct-2-enoyl-CoA. Reaction R03777. No gene is listed for this step.
(18) trans-Oct-2-enoyl-CoA <=> (S)-3-Hydroxyoctanoyl-CoA. (S)-3-Hydroxyoctanoyl-CoA <=> trans-Oct-2-enoyl-CoA + H2O (R04746, EC 4.2.1.17). Catalysed by 3-hydroxyacyl-CoA dehydrogenase / enoyl-CoA hydratase / 3-hydroxybutyryl-CoA epimerase: L21SP2_2377.
(19) (S)-3-Hydroxyoctanoyl-CoA <=> 3-Oxooctanoyl-CoA. (S)-3-Hydroxyoctanoyl-CoA + NAD+ <=> 3-Oxooctanoyl-CoA + NADH + H+ (R04745, EC 1.1.1.35). Catalysed by 3-hydroxyacyl-CoA dehydrogenase / enoyl-CoA hydratase / 3-hydroxybutyryl-CoA epimerase: L21SP2_2377.
(20) 3-Oxooctanoyl-CoA <=> Hexanoyl-CoA + Acetyl-CoA. Hexanoyl-CoA + Acetyl-CoA <=> CoA + 3-Oxooctanoyl-CoA (R04747, EC 2.3.1.16). Catalysed by acetyl-CoA acyltransferase: L21SP2_2376.
(21) Hexanoyl-CoA <=> trans-Hex-2-enoyl-CoA. Reaction R04751. No gene is listed for this step.
(22) trans-Hex-2-enoyl-CoA <=> (S)-Hydroxyhexanoyl-CoA. (S)-Hydroxyhexanoyl-CoA <=> trans-Hex-2-enoyl-CoA + H2O (R04749, EC 4.2.1.17). Catalysed by 3-hydroxyacyl-CoA dehydrogenase / enoyl-CoA hydratase / 3-hydroxybutyryl-CoA epimerase: L21SP2_2377.
(23) (S)-Hydroxyhexanoyl-CoA <=> 3-Oxohexanoyl-CoA. (S)-Hydroxyhexanoyl-CoA + NAD+ <=> 3-Oxohexanoyl-CoA + NADH + H+ (R04748, EC 1.1.1.35). Catalysed by 3-hydroxyacyl-CoA dehydrogenase / enoyl-CoA hydratase / 3-hydroxybutyryl-CoA epimerase: L21SP2_2377.
(24) 3-Oxohexanoyl-CoA <=> Butanoyl-CoA + Acetyl-CoA. Acetyl-CoA + Butanoyl-CoA <=> CoA + 3-Oxohexanoyl-CoA (R01177, EC 2.3.1.16, 2.3.1.9). Catalysed by acetyl-CoA C-acetyltransferase: L21SP2_1976, L21SP2_3014; acetyl-CoA acyltransferase: L21SP2_2376.
(25) Butanoyl-CoA <=> Crotonoyl-CoA. Reaction R01175. No gene is listed for this step.
(26) Crotonoyl-CoA <=> (S)-3-Hydroxybutanoyl-CoA. (S)-3-Hydroxybutanoyl-CoA <=> Crotonoyl-CoA + H2O (R03026, EC 4.2.1.17). Catalysed by 3-hydroxyacyl-CoA dehydrogenase / enoyl-CoA hydratase / 3-hydroxybutyryl-CoA epimerase: L21SP2_2377.
(27) (S)-3-Hydroxybutanoyl-CoA <=> Acetoacetyl-CoA. (S)-3-Hydroxybutanoyl-CoA + NAD+ <=> Acetoacetyl-CoA + NADH + H+ (R01975, EC 1.1.1.35). Catalysed by 3-hydroxyacyl-CoA dehydrogenase / enoyl-CoA hydratase / 3-hydroxybutyryl-CoA epimerase: L21SP2_2377.
(28) Acetoacetyl-CoA <=> Acetyl-CoA. 2 Acetyl-CoA <=> CoA + Acetoacetyl-CoA (R00238, EC 2.3.1.16, 2.3.1.9). Catalysed by acetyl-CoA C-acetyltransferase: L21SP2_1976, L21SP2_3014; acetyl-CoA acyltransferase: L21SP2_2376.

Reaction sequence 31
(1) Acetyl-CoA + Oxaloacetate <=> Citrate. Reaction R00351 (L21SP2_2103, L21SP2_2870), as in step 1 of reaction sequence 8.
(2) Citrate <=> Isocitrate. Reaction R01325 (L21SP2_3340), as in step 2 of reaction sequence 8. Then: Reaction R01900 (L21SP2_3340), as in step 2 of reaction sequence 8. Alternatively: Reaction R01324 (L21SP2_3340), as in step 2 of reaction sequence 8.
(3) Isocitrate <=> 2-Oxoglutarate. Reaction R01899 (L21SP2_0852, L21SP2_2407), as in step 3 of reaction sequence 8. Then: Reaction R00268 (L21SP2_0852, L21SP2_2407), as in step 3 of reaction sequence 8. Alternatively: Reaction R00267 (L21SP2_0852, L21SP2_2407), as in step 3 of reaction sequence 8.
(4) 2-Oxoglutarate + Enzyme N6-(lipoyl)lysine => [Dihydrolipoyllysine-residue succinyltransferase] S-succinyldihydrolipoyllysine. 2-Oxoglutarate + Thiamin diphosphate <=> 3-Carboxy-1-hydroxypropyl-ThPP + CO2 (R00621, EC 1.2.4.2). Catalysed by 2-oxoglutarate dehydrogenase E1 component: L21SP2_2873. Then: 3-Carboxy-1-hydroxypropyl-ThPP + Enzyme N6-(lipoyl)lysine <=> [Dihydrolipoyllysine-residue succinyltransferase] S-succinyldihydrolipoyllysine + Thiamin diphosphate (R03316, EC 1.2.4.2). Catalysed by 2-oxoglutarate dehydrogenase E1 component: L21SP2_2873. Alternatively: 2-Oxoglutarate + Enzyme N6-(lipoyl)lysine <=> [Dihydrolipoyllysine-residue succinyltransferase] S-succinyldihydrolipoyllysine + CO2 (R01700, EC 1.2.4.2). Catalysed by 2-oxoglutarate dehydrogenase E1 component: L21SP2_2873.
(5) [Dihydrolipoyllysine-residue succinyltransferase] S-succinyldihydrolipoyllysine => Succinyl-CoA + Enzyme N6-(dihydrolipoyl)lysine. Succinyl-CoA + Enzyme N6-(dihydrolipoyl)lysine <=> CoA + [Dihydrolipoyllysine-residue succinyltransferase] S-succinyldihydrolipoyllysine (R02570, EC 2.3.1.61). Catalysed by 2-oxoglutarate dehydrogenase E2 component (dihydrolipoamide succinyltransferase): L21SP2_2872.
(6) Enzyme N6-(dihydrolipoyl)lysine <=> Enzyme N6-(lipoyl)lysine. Reaction R07618 (L21SP2_2176, L21SP2_2871), as in step 4 of reaction sequence 21.
  Alternative to steps 4-5: 2-Oxoglutarate <=> Succinyl-CoA. 2 Reduced ferredoxin + Succinyl-CoA + CO2 + 2 H+ <=> 2 Oxidized ferredoxin + 2-Oxoglutarate + CoA (R01197, EC 1.2.7.11, 1.2.7.3). Catalysed by 2-oxoglutarate/2-oxoacid ferredoxin oxidoreductase subunit alpha: L21SP2_2796; 2-oxoglutarate/2-oxoacid ferredoxin oxidoreductase subunit beta: L21SP2_2797; 2-oxoglutarate ferredoxin oxidoreductase subunit gamma: L21SP2_0408.
(7) Succinyl-CoA <=> Succinate. ATP + Succinate + CoA <=> ADP + Orthophosphate + Succinyl-CoA (R00405, EC 6.2.1.5). Catalysed by succinyl-CoA synthetase alpha subunit: L21SP2_2874; succinyl-CoA synthetase beta subunit: L21SP2_2875.
(8) Succinate <=> Fumarate. Quinone + Succinate <=> Hydroquinone + Fumarate (R02164, EC 1.3.5.1). Catalysed by succinate dehydrogenase flavoprotein subunit: L21SP2_2877; succinate dehydrogenase iron-sulfur subunit: L21SP2_2876.
(9) Fumarate <=> (S)-Malate. (S)-Malate <=> Fumarate + H2O (R01082, EC 4.2.1.2). Catalysed by fumarate hydratase, class II: L21SP2_2867.
(10) (S)-Malate <=> Oxaloacetate. Reaction R00342 (L21SP2_2810), as in step 6 of reaction sequence 9.

Reaction sequence 32 (genes listed for only part of it)
(1) Acetyl-CoA <=> Pyruvate. Reaction R01196 (L21SP2_2796, L21SP2_2797, L21SP2_2933), as in the alternative to steps 1-3 of reaction sequence 21. Alternatively: Reaction R10866 (L21SP2_2933), as in the alternative to steps 1-3 of reaction sequence 21.
(2) Pyruvate <=> Phosphoenolpyruvate. Reaction R00206 (L21SP2_0936, L21SP2_2345), as in step 2 of reaction sequence 27.
(3) Phosphoenolpyruvate <=> Oxaloacetate. Orthophosphate + Oxaloacetate <=> H2O + Phosphoenolpyruvate + CO2 (R00345, EC 4.1.1.31). Catalysed by phosphoenolpyruvate carboxylase: L21SP2_2608.
  Alternative to steps 2-3: Pyruvate <=> Oxaloacetate. ATP + Pyruvate + HCO3- <=> ADP + Orthophosphate + Oxaloacetate (R00344, EC 6.4.1.1). Catalysed by pyruvate carboxylase subunit B: L21SP2_2804.
(4) Oxaloacetate <=> (S)-Malate. Reaction R00342 (L21SP2_2810), as in step 6 of reaction sequence 9.
(5) (S)-Malate <=> Fumarate. Reaction R01082 (L21SP2_2867), as in step 9 of reaction sequence 31.
(6) Fumarate <=> Succinate. Reaction R02164 (L21SP2_2877, L21SP2_2876), as in step 8 of reaction sequence 31.
(7) Succinate <=> Succinyl-CoA. Reaction R00405 (L21SP2_2874, L21SP2_2875), as in step 7 of reaction sequence 31.
(8) Succinyl-CoA <=> 2-Oxoglutarate. Reaction R01197 (L21SP2_2796, L21SP2_2797, L21SP2_0408), as in the alternative to steps 4-5 of reaction sequence 31.
(9) 2-Oxoglutarate <=> Isocitrate. Reaction R00267 (L21SP2_0852, L21SP2_2407), as in step 3 of reaction sequence 8.
(10) Isocitrate <=> cis-Aconitate. Reaction R01900 (L21SP2_3340), as in step 2 of reaction sequence 8.
(11) cis-Aconitate <=> Citrate. Reaction R01325 (L21SP2_3340), as in step 2 of reaction sequence 8.
(12) Citrate <=> (3S)-Citryl-CoA. Reaction R01322. No gene is listed for this step.
(13) (3S)-Citryl-CoA <=> Oxaloacetate + Acetyl-CoA. Reaction R00354. No gene is listed for this step.

Reaction sequence 33 (genes listed for only part of it)
(1) beta-D-Glucose 6-phosphate <=> D-Glucono-1,5-lactone 6-phosphate. Reaction R02736 or R10907. No gene is listed for this step.
(2) D-Glucono-1,5-lactone 6-phosphate <=> 6-Phospho-D-gluconate. D-Glucono-1,5-lactone 6-phosphate + H2O <=> 6-Phospho-D-gluconate (R02035, EC 3.1.1.31). Catalysed by 6-phosphogluconolactonase: L21SP2_2157.
(3) 6-Phospho-D-gluconate <=> D-Ribulose 5-phosphate. 6-Phospho-D-gluconate + NADP+ <=> D-Ribulose 5-phosphate + CO2 + NADPH + H+ (R01528, EC 1.1.1.44). Catalysed by 6-phosphogluconate dehydrogenase: L21SP2_0498. Alternatively: 6-Phospho-D-gluconate + NAD+ <=> D-Ribulose 5-phosphate + CO2 + NADH + H+ (R10221, EC 1.1.1.343). Catalysed by 6-phosphogluconate dehydrogenase: L21SP2_0498.
(4) D-Ribulose 5-phosphate <=> D-Xylulose 5-phosphate (R01529, EC 5.1.3.1). Catalysed by ribulose-phosphate 3-epimerase: L21SP2_1798.
(5) From the product of step 3: D-Ribulose 5-phosphate <=> D-Ribose 5-phosphate. D-Ribose 5-phosphate <=> D-Ribulose 5-phosphate (R01056, EC 5.3.1.6). Catalysed by ribose 5-phosphate isomerase A: L21SP2_2853.
(6) D-Ribose 5-phosphate + D-Xylulose 5-phosphate <=> Sedoheptulose 7-phosphate + D-Glyceraldehyde 3-phosphate. Sedoheptulose 7-phosphate + D-Glyceraldehyde 3-phosphate <=> D-Ribose 5-phosphate + D-Xylulose 5-phosphate (R01641, EC 2.2.1.1). Catalysed by transketolase: L21SP2_0082.
(7) Sedoheptulose 7-phosphate + D-Glyceraldehyde 3-phosphate <=> D-Erythrose 4-phosphate + D-Fructose 6-phosphate. Reaction R08575. No gene is listed for this step.
(8) D-Erythrose 4-phosphate + D-Xylulose 5-phosphate <=> D-Fructose 6-phosphate + D-Glyceraldehyde 3-phosphate. D-Fructose 6-phosphate + D-Glyceraldehyde 3-phosphate <=> D-Erythrose 4-phosphate + D-Xylulose 5-phosphate (R01067, EC 2.2.1.1). Catalysed by transketolase: L21SP2_0082.
(9) D-Fructose 6-phosphate <=> alpha-D-Glucose 6-phosphate. Reaction R13199 (L21SP2_0231), as in step 2 of reaction sequence 5.
(10) alpha-D-Glucose 6-phosphate <=> beta-D-Glucose 6-phosphate (R02739, EC 5.3.1.9). Catalysed by glucose-6-phosphate isomerase: L21SP2_0231.

Reaction sequence 34 (genes listed for only part of it)
(1) L-Aspartate <=> 4-Phospho-L-aspartate. Reaction R00480 (L21SP2_0924, L21SP2_2137, L21SP2_0072), as in step 1 of reaction sequence 10.
(2) 4-Phospho-L-aspartate <=> L-Aspartate 4-semialdehyde. Reaction R02291 (L21SP2_0925), as in step 2 of reaction sequence 10.
(3) L-Aspartate 4-semialdehyde <=> L-Homoserine. Reaction R01773 (L21SP2_0207, L21SP2_0072), as in step 3 of reaction sequence 10. Alternatively: Reaction R01775 (L21SP2_0207, L21SP2_0072), as in step 3 of reaction sequence 10.
(4) L-Homoserine <=> O-Succinyl-L-homoserine. Succinyl-CoA + L-Homoserine <=> CoA + O-Succinyl-L-homoserine (R01777, EC 2.3.1.46). Catalysed by homoserine O-acetyltransferase/O-succinyltransferase: L21SP2_1252.
(5) O-Succinyl-L-homoserine <=> L-Cystathionine. Reaction R03260. No gene is listed for this step.
(6) From the product of step 3: L-Homoserine <=> O-Phospho-L-homoserine. Reaction R01771 (L21SP2_3274), as in step 4 of reaction sequence 10.
(7) O-Phospho-L-homoserine <=> L-Cystathionine. Reaction R13363. No gene is listed for this step.
(8) L-Cystathionine <=> L-Homocysteine. L-Cystathionine + H2O <=> L-Homocysteine + Ammonia + Pyruvate (R01286, EC 4.4.1.13). Catalysed by cysteine-S-conjugate beta-lyase: L21SP2_2908.
(9) L-Homocysteine <=> L-Methionine. 5-Methyltetrahydrofolate + L-Homocysteine <=> Tetrahydrofolate + L-Methionine (R00946, EC 2.1.1.13). Catalysed by 5-methyltetrahydrofolate--homocysteine methyltransferase: L21SP2_1280. Alternatively: 5-Methyltetrahydropteroyltri-L-glutamate + L-Homocysteine <=> Tetrahydropteroyltri-L-glutamate + L-Methionine (R04405, EC 2.1.1.14). Catalysed by 5-methyltetrahydropteroyltriglutamate--homocysteine methyltransferase: L21SP2_3183.

Reaction sequence 35
(1) L-Aspartate <=> 4-Phospho-L-aspartate. Reaction R00480 (L21SP2_0924, L21SP2_2137, L21SP2_0072), as in step 1 of reaction sequence 10.
(2) 4-Phospho-L-aspartate <=> L-Aspartate 4-semialdehyde. Reaction R02291 (L21SP2_0925), as in step 2 of reaction sequence 10.
(3) L-Aspartate 4-semialdehyde <=> (2S,4S)-4-Hydroxy-2,3,4,5-tetrahydrodipicolinate. L-Aspartate 4-semialdehyde + Pyruvate <=> (2S,4S)-4-Hydroxy-2,3,4,5-tetrahydrodipicolinate + H2O (R10147, EC 4.3.3.7). Catalysed by 4-hydroxy-tetrahydrodipicolinate synthase: L21SP2_1125.
(4) (2S,4S)-4-Hydroxy-2,3,4,5-tetrahydrodipicolinate <=> 2,3,4,5-Tetrahydrodipicolinate. 2,3,4,5-Tetrahydrodipicolinate + NAD+ + H2O <=> (2S,4S)-4-Hydroxy-2,3,4,5-tetrahydrodipicolinate + NADH + H+ (R04198, EC 1.17.1.8). Catalysed by 4-hydroxy-tetrahydrodipicolinate reductase: L21SP2_1126. Alternatively: 2,3,4,5-Tetrahydrodipicolinate + NADP+ + H2O <=> (2S,4S)-4-Hydroxy-2,3,4,5-tetrahydrodipicolinate + NADPH + H+ (R04199, EC 1.17.1.8). Catalysed by 4-hydroxy-tetrahydrodipicolinate reductase: L21SP2_1126.

Name of this pathway: Metabolic pathways - Salinispira pacifica
KEGG pathway slr01100
